Pathway: O-Antigen nucleotide sugar biosynthesis - Leifsonia sp. ZF2019
KEGG pathway leiz00541
Organism: Leifsonia sp. ZF2019 (Prokaryotes > Bacteria > Actinomycetota > Leifsonia)
Genes are placed on KEGG's reference pathway by orthology. The organism may not use every step.
Only part of this genome's gene assignments is listed here.
Class: Metabolism > Glycan biosynthesis and metabolism

[dTDP-L-Rha biosynthesis, Glc-1P => dTDP-L-Rha (module M00793, complete in this genome)]
1) D-Glucose 1-phosphate => dTDP-glucose. dTTP + D-Glucose 1-phosphate <=> Diphosphate + dTDP-glucose (R02328, EC 2.7.7.24). Catalysed by glucose-1-phosphate thymidylyltransferase: rfbA (IT072_05870).
2) dTDP-glucose => dTDP-4-oxo-6-deoxy-D-glucose. dTDP-glucose <=> dTDP-4-oxo-6-deoxy-D-glucose + H2O (R06513, EC 4.2.1.46). Catalysed by dTDP-glucose 4,6-dehydratase: rfbB (IT072_05855).
3) dTDP-4-oxo-6-deoxy-D-glucose => dTDP-4-dehydro-beta-L-rhamnose. Reaction R06514.
4) dTDP-4-dehydro-beta-L-rhamnose => dTDP-L-rhamnose. dTDP-L-rhamnose + NADP+ <=> dTDP-4-dehydro-beta-L-rhamnose + NADPH + H+ (R02777, EC 1.1.1.133). Catalysed by dTDP-4-dehydrorhamnose reductase: rfbD (IT072_05850).

[Further reactions]
- UDP-N-acetyl-alpha-D-glucosamine <=> UDP-N-acetyl-D-mannosamine (R00420, EC 5.1.3.14). Catalysed by UDP-N-acetylglucosamine 2-epimerase (non-hydrolysing): wecB (IT072_03425).
- D-Glucose 1-phosphate <=> UDP-glucose. UTP + D-Glucose 1-phosphate <=> Diphosphate + UDP-glucose (R00289, EC 2.7.7.9). Catalysed by UTP--glucose-1-phosphate uridylyltransferase: galU (IT072_14665).
- N-Acetyl-alpha-D-glucosamine 1-phosphate => UDP-N-acetyl-alpha-D-glucosamine. UTP + N-Acetyl-alpha-D-glucosamine 1-phosphate <=> Diphosphate + UDP-N-acetyl-alpha-D-glucosamine (R00416, EC 2.7.7.23). Catalysed by bifunctional UDP-N-acetylglucosamine pyrophosphorylase / glucosamine-1-phosphate N-acetyltransferase: glmU (IT072_14155).

[Modules complete in this genome]
- dTDP-L-Rha biosynthesis, Glc-1P => dTDP-L-Rha (M00793)
